# Terpenoid backbone biosynthesis - Klebsiella sp. X13
KEGG pathway rao00900
Organism: Klebsiella sp. X13 (Prokaryotes > Bacteria > Enterobacteria > Klebsiella)
Derived from the reference map by orthology, which does not show that the pathway is active here.
Class: Metabolism > Metabolism of terpenoids and polyketides

Terpenoids, also known as isoprenoids, are a large class of natural products consisting of isoprene (C5) units. There are two biosynthetic pathways, the mevalonate pathway and the non-mevalonate pathway or the MEP/DOXP pathway, for the terpenoid building blocks: isopentenyl diphosphate (IPP) and dimethylallyl diphosphate (DMAPP). The action of prenyltransferases then generates higher-order building blocks: geranyl diphosphate (GPP), farsenyl diphosphate (FPP), and geranylgeranyl diphosphate (GGPP), which are the precursors of monoterpenoids (C10), sesquiterpenoids (C15), and diterpenoids (C20), respectively. Condensation of these building blocks gives rise to the precursors of sterols (C30) and carotenoids (C40). The MEP/DOXP pathway is absent in higher animals and fungi, but in green plants the MEP/DOXP and mevalonate pathways co-exist in separate cellular compartments. The MEP/DOXP pathway, operating in the plastids, is responsible for the formation of essential oil monoterpenes and linalyl acetate, some sesquiterpenes, diterpenes, and carotenoids and phytol. The mevalonate pathway, operating in the cytosol, gives rise to triterpenes, sterols, and most sesquiterpenes.

## C5 isoprenoid biosynthesis, non-mevalonate pathway (module M00096, complete in this genome)
Step 1: D-Glyceraldehyde 3-phosphate + Pyruvate <=> 1-Deoxy-D-xylulose 5-phosphate. Pyruvate + D-Glyceraldehyde 3-phosphate <=> 1-Deoxy-D-xylulose 5-phosphate + CO2 (R05636, EC 2.2.1.7). Catalysed by 1-deoxy-D-xylulose-5-phosphate synthase: DSD31_19945.
Step 2: 1-Deoxy-D-xylulose 5-phosphate => 2-C-Methyl-D-erythritol 4-phosphate. 2-C-Methyl-D-erythritol 4-phosphate + NADP+ <=> 1-Deoxy-D-xylulose 5-phosphate + NADPH + H+ (R05688, EC 1.1.1.267). Catalysed by 1-deoxy-D-xylulose-5-phosphate reductoisomerase: DSD31_20920.
Step 3: 2-C-Methyl-D-erythritol 4-phosphate => 4-(Cytidine 5'-diphospho)-2-C-methyl-D-erythritol. 2-C-Methyl-D-erythritol 4-phosphate + CTP <=> 4-(Cytidine 5'-diphospho)-2-C-methyl-D-erythritol + Diphosphate (R05633, EC 2.7.7.60). Catalysed by 2-C-methyl-D-erythritol 4-phosphate cytidylyltransferase: DSD31_05255.
Step 4: 4-(Cytidine 5'-diphospho)-2-C-methyl-D-erythritol => 2-Phospho-4-(cytidine 5'-diphospho)-2-C-methyl-D-erythritol. 4-(Cytidine 5'-diphospho)-2-C-methyl-D-erythritol + ATP <=> 2-Phospho-4-(cytidine 5'-diphospho)-2-C-methyl-D-erythritol + ADP (R05634, EC 2.7.1.148). Catalysed by 4-diphosphocytidyl-2-C-methyl-D-erythritol kinase: DSD31_10180.
Step 5: 2-Phospho-4-(cytidine 5'-diphospho)-2-C-methyl-D-erythritol => 2-C-Methyl-D-erythritol 2,4-cyclodiphosphate. 2-Phospho-4-(cytidine 5'-diphospho)-2-C-methyl-D-erythritol <=> 2-C-Methyl-D-erythritol 2,4-cyclodiphosphate + CMP (R05637, EC 4.6.1.12). Catalysed by 2-C-methyl-D-erythritol 2,4-cyclodiphosphate synthase: DSD31_05260.
Step 6: 2-C-Methyl-D-erythritol 2,4-cyclodiphosphate => 1-Hydroxy-2-methyl-2-butenyl 4-diphosphate. 2-C-Methyl-D-erythritol 2,4-cyclodiphosphate + 2 Reduced ferredoxin <=> 1-Hydroxy-2-methyl-2-butenyl 4-diphosphate + H2O + 2 Oxidized ferredoxin (R08689, EC 1.17.7.1). Catalysed by (E)-4-hydroxy-3-methylbut-2-enyl-diphosphate synthase: DSD31_06645. Alternatively: 1-Hydroxy-2-methyl-2-butenyl 4-diphosphate + H2O + Oxidized flavodoxin <=> 2-C-Methyl-D-erythritol 2,4-cyclodiphosphate + Reduced flavodoxin (R10859, EC 1.17.7.3). Catalysed by (E)-4-hydroxy-3-methylbut-2-enyl-diphosphate synthase: DSD31_06645.
Step 7: 1-Hydroxy-2-methyl-2-butenyl 4-diphosphate => Isopentenyl diphosphate. 1-Hydroxy-2-methyl-2-butenyl 4-diphosphate + 2 Reduced ferredoxin + 2 H+ <=> Isopentenyl diphosphate + 2 Oxidized ferredoxin + H2O (R05884, EC 1.17.7.4). Catalysed by 4-hydroxy-3-methylbut-2-en-1-yl diphosphate reductase: DSD31_21775.
Step 8: Isopentenyl diphosphate <=> Dimethylallyl diphosphate (R01123, EC 5.3.3.2). Catalysed by isopentenyl-diphosphate Delta-isomerase: DSD31_04380.

## C10-C20 isoprenoid biosynthesis, bacteria (module M00364, complete in this genome)
Step 1: Dimethylallyl diphosphate + Isopentenyl diphosphate => Geranyl diphosphate. Dimethylallyl diphosphate + Isopentenyl diphosphate <=> Diphosphate + Geranyl diphosphate (R01658, EC 2.5.1.1). Catalysed by farnesyl diphosphate synthase: DSD31_19940.
Step 2: Geranyl diphosphate + Isopentenyl diphosphate => trans,trans-Farnesyl diphosphate. Geranyl diphosphate + Isopentenyl diphosphate <=> Diphosphate + trans,trans-Farnesyl diphosphate (R02003, EC 2.5.1.10). Catalysed by farnesyl diphosphate synthase: DSD31_19940.
Step 3: trans,trans-Farnesyl diphosphate + Isopentenyl diphosphate => Geranylgeranyl diphosphate. Reaction R02061. No gene is listed for this step.

## Further reactions
- Acetyl-CoA <=> Acetoacetyl-CoA. 2 Acetyl-CoA <=> CoA + Acetoacetyl-CoA (R00238, EC 2.3.1.9). Catalysed by acetyl-CoA C-acetyltransferase: DSD31_04690, DSD31_11060.
- trans-Anhydromevalonate 5-phosphate => Isopentenyl phosphate. trans-Anhydromevalonate 5-phosphate <=> Isopentenyl phosphate + CO2 (R12895, EC 4.1.1.126). Catalysed by flavin prenyltransferase: DSD31_07360.
- 1-Hydroxy-2-methyl-2-butenyl 4-diphosphate => Dimethylallyl diphosphate. Dimethylallyl diphosphate + 2 Oxidized ferredoxin + H2O <=> 1-Hydroxy-2-methyl-2-butenyl 4-diphosphate + 2 Reduced ferredoxin + 2 H+ (R08210, EC 1.17.7.4). Catalysed by 4-hydroxy-3-methylbut-2-en-1-yl diphosphate reductase: DSD31_21775.
- trans,trans-Farnesyl diphosphate => di-trans,poly-cis-Undecaprenyl diphosphate. trans,trans-Farnesyl diphosphate + 8 Isopentenyl diphosphate <=> di-trans,poly-cis-Undecaprenyl diphosphate + 8 Diphosphate (R06447, EC 2.5.1.31). Catalysed by undecaprenyl diphosphate synthase: DSD31_20910.
- trans,trans-Farnesyl diphosphate => all-trans-Octaprenyl diphosphate. trans,trans-Farnesyl diphosphate + 5 Isopentenyl diphosphate <=> all-trans-Octaprenyl diphosphate + 5 Diphosphate (R09248, EC 2.5.1.90). Catalysed by octaprenyl-diphosphate synthase: DSD31_02840.

## Modules complete in this genome
- C10-C20 isoprenoid biosynthesis, bacteria (M00364)
- C5 isoprenoid biosynthesis, non-mevalonate pathway (M00096)
